AGORA2 Salmonella enterica subsp enterica serovar Newport str Shandong 3: Fatty acid synthesis
Organism: Salmonella enterica subsp enterica serovar Newport str Shandong 3
131 reactions and 11 genes.

1. 2-methylpropionyl-ACPmalonyl-[acyl-carrier-protein] C-acyltransferase (decarboxylating), EC 2.3.1.41
   2-methylpropionyl-ACP,isobutyryl-ACP + H+ + Malonyl-[acyl-carrier protein] -> 4-methyl-3-oxo-pentanoyl-ACP + acyl carrier protein + CO2  (cytosol)
   Genes: G207_RS28345 and G207_RS28365

2. 4-methyl-3-oxo-pentanoyl-ACPNADP+ oxidoreductase, EC 1.1.1.100
   4-methyl-3-oxo-pentanoyl-ACP + H+ + NADPH <-> 4-methyl-3-hydroxy-pentanoyl-ACP + NADP+  (cytosol)
   Genes: G207_RS28355

3. 3-methylbutanoyl-ACPmalonyl-[acyl-carrier-protein] C-acyltransferase (decarboxylating), EC 2.3.1.41
   3-methylbutanoyl-ACP,isovaleryl-ACP + H+ + Malonyl-[acyl-carrier protein] -> 5-methyl-3-oxo-hexanoyl-ACP + acyl carrier protein + CO2  (cytosol)
   Genes: G207_RS28365 and G207_RS28345

4. 5-methyl-3-oxo-hexanoyl-ACPNADP+ oxidoreductase, EC 1.1.1.100
   5-methyl-3-oxo-hexanoyl-ACP + H+ + NADPH <-> 5-methyl-3-hydroxy-hexanoyl-ACP + NADP+  (cytosol)
   Genes: G207_RS28355

5. 5-methyl-3-hydroxy-hexanoyl-ACP hydro-lyase, EC 4.2.1.59
   5-methyl-3-hydroxy-hexanoyl-ACP -> 5-methyl-trans-hex-2-enoyl-ACP + H2O  (cytosol)

6. 5-methyl-trans-hex-2-enoyl-ACPNAD+ oxidoreductase (A-specific), EC 1.3.1.9
   5-methyl-trans-hex-2-enoyl-ACP + H+ + NADH -> 5-methyl-hexanoyl-ACP + NAD+  (cytosol)
   Genes: G207_RS25930

7. 5-methyl-hexanoyl-ACPmalonyl-[acyl-carrier-protein] C-acyltransferase (decarboxylating), EC 2.3.1.41
   5-methyl-hexanoyl-ACP + H+ + Malonyl-[acyl-carrier protein] -> 7-methyl-3-oxo-octanoyl-ACP + acyl carrier protein + CO2  (cytosol)
   Genes: G207_RS28345 and G207_RS28365

8. 7-methyl-3-oxo-octanoyl-ACPNADP+ oxidoreductase, EC 1.1.1.100
   7-methyl-3-oxo-octanoyl-ACP + H+ + NADPH <-> 7-methyl-3-hydroxy-octanoyl-ACP + NADP+  (cytosol)
   Genes: G207_RS28355

9. 7-methyl-3-hydroxy-octanoyl-ACP hydro-lyase, EC 4.2.1.59
   7-methyl-3-hydroxy-octanoyl-ACP -> 7-methyl-trans-oct-2-enoyl-ACP + H2O  (cytosol)

10. 7-methyl-trans-oct-2-enoyl-ACPNAD+ oxidoreductase (A-specific), EC 1.3.1.9
   7-methyl-trans-oct-2-enoyl-ACP + H+ + NADH -> 7-methyl-octanoyl-ACP + NAD+  (cytosol)
   Genes: G207_RS25930

11. 7-methyl-octanoyl-ACPmalonyl-[acyl-carrier-protein] C-acyltransferase (decarboxylating), EC 2.3.1.41
   7-methyl-octanoyl-ACP + H+ + Malonyl-[acyl-carrier protein] -> 9-methyl-3-oxo-decanoyl-ACP + acyl carrier protein + CO2  (cytosol)
   Genes: G207_RS28345 and G207_RS28365

12. 9-methyl-3-oxo-decanoyl-ACPNADP+ oxidoreductase, EC 1.1.1.100
   9-methyl-3-oxo-decanoyl-ACP + H+ + NADPH <-> 9-methyl-3-hydroxy-decanoyl-ACP + NADP+  (cytosol)
   Genes: G207_RS28355

13. 9-methyl-3-hydroxy-decanoyl-ACP hydro-lyase, EC 4.2.1.59
   9-methyl-3-hydroxy-decanoyl-ACP -> 9-methyl-trans-dec-2-enoyl-ACP + H2O  (cytosol)

14. 9-methyl-trans-dec-2-enoyl-ACPNAD+ oxidoreductase (A-specific), EC 1.3.1.9
   9-methyl-trans-dec-2-enoyl-ACP + H+ + NADH -> 9-methyl-decanoyl-ACP + NAD+  (cytosol)
   Genes: G207_RS25930

15. 9-methyl-decanoyl-ACPmalonyl-[acyl-carrier-protein] C-acyltransferase (decarboxylating), EC 2.3.1.41
   9-methyl-decanoyl-ACP + H+ + Malonyl-[acyl-carrier protein] -> 11-methyl-3-oxo-dodecanoyl-ACP + acyl carrier protein + CO2  (cytosol)
   Genes: G207_RS28365 and G207_RS28345

16. 11-methyl-3-oxo-dodecanoyl-ACPNADP+ oxidoreductase, EC 1.1.1.100
   11-methyl-3-oxo-dodecanoyl-ACP + H+ + NADPH <-> 11-methyl-3-hydroxy-dodecanoyl-ACP + NADP+  (cytosol)
   Genes: G207_RS28355

17. 11-methyl-3-hydroxy-dodecanoyl-ACP hydro-lyase, EC 4.2.1.59
   11-methyl-3-hydroxy-dodecanoyl-ACP -> 11-methyl-trans-dodec-2-enoyl-ACP + H2O  (cytosol)

18. 11-methyl-trans-dodec-2-enoyl-ACPNAD+ oxidoreductase (A-specific), EC 1.3.1.9
   11-methyl-trans-dodec-2-enoyl-ACP + H+ + NADH -> 11-methyl-dodecanoyl-ACP + NAD+  (cytosol)
   Genes: G207_RS25930

19. 11-methyl-dodecanoyl-ACPmalonyl-[acyl-carrier-protein] C-acyltransferase (decarboxylating), EC 2.3.1.41
   11-methyl-dodecanoyl-ACP + H+ + Malonyl-[acyl-carrier protein] -> 13-methyl-3-oxo-tetra-decanoyl-ACP + acyl carrier protein + CO2  (cytosol)
   Genes: G207_RS28365 and G207_RS28345

20. 13-methyl-3-oxo-tetra-decanoyl-ACPNADP+ oxidoreductase, EC 1.1.1.100
   13-methyl-3-oxo-tetra-decanoyl-ACP + H+ + NADPH <-> 13-methyl-3-hydroxy-tetra-decanoyl-ACP + NADP+  (cytosol)
   Genes: G207_RS28355

21. 13-methyl-3-hydroxy-tetra-decanoyl-ACP hydro-lyase, EC 4.2.1.59
   13-methyl-3-hydroxy-tetra-decanoyl-ACP -> 13-methyl-trans-tetra-dec-2-enoyl-ACP + H2O  (cytosol)

22. 13-methyl-trans-tetra-dec-2-enoyl-ACPNAD+ oxidoreductase (A-specific), EC 1.3.1.9
   13-methyl-trans-tetra-dec-2-enoyl-ACP + H+ + NADH -> 13-methyl-tetra-decanoyl-ACP + NAD+  (cytosol)
   Genes: G207_RS25930

23. 13-methyl-tetra-decanoyl-ACPmalonyl-[acyl-carrier-protein] C-acyltransferase (decarboxylating), EC 2.3.1.41
   13-methyl-tetra-decanoyl-ACP + H+ + Malonyl-[acyl-carrier protein] -> 15-methyl-3-oxo-hexa-decanoyl-ACP + acyl carrier protein + CO2  (cytosol)
   Genes: G207_RS28365 and G207_RS28345

24. 15-methyl-3-oxo-hexa-decanoyl-ACPNADP+ oxidoreductase, EC 1.1.1.100
   15-methyl-3-oxo-hexa-decanoyl-ACP + H+ + NADPH <-> 15-methyl-3-hydroxy-hexa-decanoyl-ACP + NADP+  (cytosol)
   Genes: G207_RS28355

25. 15-methyl-3-hydroxy-hexa-decanoyl-ACP hydro-lyase, EC 4.2.1.59
   15-methyl-3-hydroxy-hexa-decanoyl-ACP -> 15-methyl-trans-hexa-dec-2-enoyl-ACP + H2O  (cytosol)

26. 15-methyl-trans-hexa-dec-2-enoyl-ACPNAD+ oxidoreductase (A-specific), EC 1.3.1.9
   15-methyl-trans-hexa-dec-2-enoyl-ACP + H+ + NADH -> 15-methyl-hexa-decanoyl-ACP + NAD+  (cytosol)
   Genes: G207_RS25930

27. 4-methyl-3-oxo-hexanoyl-ACPmalonyl-[acyl-carrier-protein] C-acyltransferase (decarboxylating), EC 2.3.1.41
   2-methylbutanoyl-ACP,2-methylbutyryl-ACP + H+ + Malonyl-[acyl-carrier protein] -> 4-methyl-3-oxo-hexanoyl-ACP + acyl carrier protein + CO2  (cytosol)
   Genes: G207_RS28345 and G207_RS28365

28. 4-methyl-3-oxo-hexanoyl-ACPNADP+ oxidoreductase, EC 1.1.1.100
   4-methyl-3-oxo-hexanoyl-ACP + H+ + NADPH <-> 4-methyl-3-hydroxy-hexanoyl-ACP + NADP+  (cytosol)
   Genes: G207_RS28355

29. 4-methyl-3-hydroxy-hexanoyl-ACP hydro-lyase, EC 4.2.1.59
   4-methyl-3-hydroxy-hexanoyl-ACP -> 4-methyl-trans-hex-2-enoyl-ACP + H2O  (cytosol)

30. 4-methyl-trans-hex-2-enoyl-ACPNAD+ oxidoreductase (A-specific), EC 1.3.1.9
   4-methyl-trans-hex-2-enoyl-ACP + H+ + NADH -> 4-methyl-hexanoyl-ACP + NAD+  (cytosol)
   Genes: G207_RS25930

31. 4-methyl-hexanoyl-ACPmalonyl-[acyl-carrier-protein] C-acyltransferase (decarboxylating), EC 2.3.1.41
   4-methyl-hexanoyl-ACP + H+ + Malonyl-[acyl-carrier protein] -> 6-methyl-3-oxo-octanoyl-ACP + acyl carrier protein + CO2  (cytosol)
   Genes: G207_RS28365 and G207_RS28345

32. 6-methyl-3-oxo-octanoyl-ACPNADP+ oxidoreductase, EC 1.1.1.100
   6-methyl-3-oxo-octanoyl-ACP + H+ + NADPH <-> 6-methyl-3-hydroxy-octanoyl-ACP + NADP+  (cytosol)
   Genes: G207_RS28355

33. 6-methyl-3-hydroxy-octanoyl-ACP hydro-lyase, EC 4.2.1.59
   6-methyl-3-hydroxy-octanoyl-ACP -> 6-methyl-trans-oct-2-enoyl-ACP + H2O  (cytosol)

34. 6-methyl-trans-oct-2-enoyl-ACPNAD+ oxidoreductase (A-specific), EC 1.3.1.9
   6-methyl-trans-oct-2-enoyl-ACP + H+ + NADH -> 6-methyl-octanoyl-ACP + NAD+  (cytosol)
   Genes: G207_RS25930

35. 6-methyl-octanoyl-ACPmalonyl-[acyl-carrier-protein] C-acyltransferase (decarboxylating), EC 2.3.1.41
   6-methyl-octanoyl-ACP + H+ + Malonyl-[acyl-carrier protein] -> 8-methyl-3-oxo-decanoyl-ACP + acyl carrier protein + CO2  (cytosol)
   Genes: G207_RS28345 and G207_RS28365

36. 8-methyl-3-oxo-decanoyl-ACPNADP+ oxidoreductase, EC 1.1.1.100
   8-methyl-3-oxo-decanoyl-ACP + H+ + NADPH <-> 8-methyl-3-hydroxy-decanoyl-ACP + NADP+  (cytosol)
   Genes: G207_RS28355

37. 8-methyl-3-hydroxy-decanoyl-ACP hydro-lyase, EC 4.2.1.59
   8-methyl-3-hydroxy-decanoyl-ACP -> 8-methyl-trans-dec-2-enoyl-ACP + H2O  (cytosol)

38. 8-methyl-trans-dec-2-enoyl-ACPNAD+ oxidoreductase (A-specific), EC 1.3.1.9
   8-methyl-trans-dec-2-enoyl-ACP + H+ + NADH -> 8-methyl-decanoyl-ACP + NAD+  (cytosol)
   Genes: G207_RS25930

39. 8-methyl-decanoyl-ACPmalonyl-[acyl-carrier-protein] C-acyltransferase (decarboxylating), EC 2.3.1.41
   8-methyl-decanoyl-ACP + H+ + Malonyl-[acyl-carrier protein] -> 10-methyl-3-oxo-dodecanoyl-ACP + acyl carrier protein + CO2  (cytosol)
   Genes: G207_RS28365 and G207_RS28345

40. 10-methyl-3-oxo-dodecanoyl-ACPNADP+ oxidoreductase, EC 1.1.1.100
   10-methyl-3-oxo-dodecanoyl-ACP + H+ + NADPH <-> 10-methyl-3-hydroxy-dodecanoyl-ACP + NADP+  (cytosol)
   Genes: G207_RS28355

41. 10-methyl-3-hydroxy-dodecanoyl-ACP hydro-lyase, EC 4.2.1.59
   10-methyl-3-hydroxy-dodecanoyl-ACP -> 10-methyl-trans-dodec-2-enoyl-ACP + H2O  (cytosol)

42. 10-methyl-trans-dodec-2-enoyl-ACPNAD+ oxidoreductase (A-specific), EC 1.3.1.9
   10-methyl-trans-dodec-2-enoyl-ACP + H+ + NADH -> 10-methyl-dodecanoyl-ACP + NAD+  (cytosol)
   Genes: G207_RS25930

43. 10-methyl-dodecanoyl-ACPmalonyl-[acyl-carrier-protein] C-acyltransferase (decarboxylating), EC 2.3.1.41
   10-methyl-dodecanoyl-ACP + H+ + Malonyl-[acyl-carrier protein] -> 12-methyl-3-oxo-tetra-decanoyl-ACP + acyl carrier protein + CO2  (cytosol)
   Genes: G207_RS28345 and G207_RS28365

44. 12-methyl-3-oxo-tetra-decanoyl-ACPNADP+ oxidoreductase, EC 1.1.1.100
   12-methyl-3-oxo-tetra-decanoyl-ACP + H+ + NADPH <-> 12-methyl-3-hydroxy-tetra-decanoyl-ACP + NADP+  (cytosol)
   Genes: G207_RS28355

45. 12-methyl-3-hydroxy-tetra-decanoyl-ACP hydro-lyase, EC 4.2.1.59
   12-methyl-3-hydroxy-tetra-decanoyl-ACP -> 12-methyl-trans-tetra-dec-2-enoyl-ACP + H2O  (cytosol)

46. 12-methyl-trans-tetra-dec-2-enoyl-ACPNAD+ oxidoreductase (A-specific), EC 1.3.1.9
   12-methyl-trans-tetra-dec-2-enoyl-ACP + H+ + NADH -> 12-methyl-tetra-decanoyl-ACP + NAD+  (cytosol)
   Genes: G207_RS25930

47. 12-methyl-tetra-decanoyl-ACPmalonyl-[acyl-carrier-protein] C-acyltransferase (decarboxylating), EC 2.3.1.41
   12-methyl-tetra-decanoyl-ACP + H+ + Malonyl-[acyl-carrier protein] -> 14-methyl-3-oxo-hexa-decanoyl-ACP + acyl carrier protein + CO2  (cytosol)
   Genes: G207_RS28365 and G207_RS28345

48. 14-methyl-3-oxo-hexa-decanoyl-ACPNADP+ oxidoreductase, EC 1.1.1.100
   14-methyl-3-oxo-hexa-decanoyl-ACP + H+ + NADPH <-> 14-methyl-3-hydroxy-hexa-decanoyl-ACP + NADP+  (cytosol)
   Genes: G207_RS28355

49. 14-methyl-3-hydroxy-hexa-decanoyl-ACP hydro-lyase, EC 4.2.1.59
   14-methyl-3-hydroxy-hexa-decanoyl-ACP -> 14-methyl-trans-hexa-dec-2-enoyl-ACP + H2O  (cytosol)

50. 14-methyl-trans-hexa-dec-2-enoyl-ACPNAD+ oxidoreductase (A-specific), EC 1.3.1.9
   14-methyl-trans-hexa-dec-2-enoyl-ACP + H+ + NADH -> 14-methyl-hexa-decanoyl-ACP + NAD+  (cytosol)
   Genes: G207_RS25930

51. 10-methyl-trans-undec-2-enoyl-ACPNAD+ oxidoreductase (A-specific), EC 1.3.1.9
   10-methyl-trans-undec-2-enoyl-ACP + H+ + NADH -> 10-methyl-undecanoyl-ACP + NAD+  (cytosol)
   Genes: G207_RS25930

52. 10-methyl-undecanoyl-ACPmalonyl-[acyl-carrier-protein] C-acyltransferase (decarboxylating), EC 2.3.1.41
   10-methyl-undecanoyl-ACP + H+ + Malonyl-[acyl-carrier protein] -> 12-methyl-3-oxo-tridecanoyl-ACP + acyl carrier protein + CO2  (cytosol)
   Genes: G207_RS28365 and G207_RS28345

53. 12-methyl-3-oxo-tridecanoyl-ACPNADP+ oxidoreductase, EC 1.1.1.100
   12-methyl-3-oxo-tridecanoyl-ACP + H+ + NADPH <-> 12-methyl-3-hydroxy-tridecanoyl-ACP + NADP+  (cytosol)
   Genes: G207_RS28355

54. 12-methyl-trans-tridec-2-enoyl-ACPNAD+ oxidoreductase (A-specific), EC 1.3.1.9
   12-methyl-trans-tridec-2-enoyl-ACP + H+ + NADH -> 12-methyl-tridecanoyl-ACP + NAD+  (cytosol)
   Genes: G207_RS25930

55. 12-methyl-tridecanoyl-ACPmalonyl-[acyl-carrier-protein] C-acyltransferase (decarboxylating), EC 2.3.1.41
   12-methyl-tridecanoyl-ACP + H+ + Malonyl-[acyl-carrier protein] -> 14-methyl-3-oxo-pentadecanoyl-ACP + acyl carrier protein + CO2  (cytosol)
   Genes: G207_RS28365 and G207_RS28345

56. 14-methyl-3-oxo-pentadecanoyl-ACPNADP+ oxidoreductase, EC 1.1.1.100
   14-methyl-3-oxo-pentadecanoyl-ACP + H+ + NADPH <-> 14-methyl-3-hydroxy-pentadecanoyl-ACP + NADP+  (cytosol)
   Genes: G207_RS28355

57. 14-methyl-trans-pentadec-2-enoyl-ACPNAD+ oxidoreductase (A-specific), EC 1.3.1.9
   14-methyl-trans-pentadec-2-enoyl-ACP + H+ + NADH -> 14-methyl-pentadecanoyl-ACP + NAD+  (cytosol)
   Genes: G207_RS25930

58. 4-methyl-trans-pent-2-enoyl-ACPNAD+ oxidoreductase (A-specific), EC 1.3.1.9
   4-methyl-trans-pent-2-enoyl-ACP + H+ + NADH -> 4-methyl-pentanoyl-ACP + NAD+  (cytosol)
   Genes: G207_RS25930

59. 4-methyl-pentanoyl-ACPmalonyl-[acyl-carrier-protein] C-acyltransferase (decarboxylating), EC 2.3.1.41
   4-methyl-pentanoyl-ACP + H+ + Malonyl-[acyl-carrier protein] -> 6-methyl-3-oxo-heptanoyl-ACP + acyl carrier protein + CO2  (cytosol)
   Genes: G207_RS28345 and G207_RS28365

60. 6-methyl-3-oxo-heptanoyl-ACPNADP+ oxidoreductase, EC 1.1.1.100
   6-methyl-3-oxo-heptanoyl-ACP + H+ + NADPH <-> 6-methyl-3-hydroxy-heptanoyl-ACP + NADP+  (cytosol)
   Genes: G207_RS28355

61. 6-methyl-trans-hept-2-enoyl-ACPNAD+ oxidoreductase (A-specific), EC 1.3.1.9
   6-methyl-trans-hept-2-enoyl-ACP + H+ + NADH -> 6-methyl-heptanoyl-ACP + NAD+  (cytosol)
   Genes: G207_RS25930

62. 6-methyl-heptanoyl-ACPmalonyl-[acyl-carrier-protein] C-acyltransferase (decarboxylating), EC 2.3.1.41
   6-methyl-heptanoyl-ACP + H+ + Malonyl-[acyl-carrier protein] -> 8-methyl-3-oxo-nonanoyl-ACP + acyl carrier protein + CO2  (cytosol)
   Genes: G207_RS28365 and G207_RS28345

63. 8-methyl-3-oxo-nonanoyl-ACPNADP+ oxidoreductase, EC 1.1.1.100
   8-methyl-3-oxo-nonanoyl-ACP + H+ + NADPH <-> 8-methyl-3-hydroxy-nonanoyl-ACP + NADP+  (cytosol)
   Genes: G207_RS28355

64. 8-methyl-trans-non-2-enoyl-ACPNAD+ oxidoreductase (A-specific), EC 1.3.1.9
   8-methyl-trans-non-2-enoyl-ACP + H+ + NADH -> 8-methyl-nonanoyl-ACP + NAD+  (cytosol)
   Genes: G207_RS25930

65. 8-methyl-nonanoyl-ACPmalonyl-[acyl-carrier-protein] C-acyltransferase (decarboxylating), EC 2.3.1.41
   8-methyl-nonanoyl-ACP + H+ + Malonyl-[acyl-carrier protein] -> 10-methyl-3-oxo-undecanoyl-ACP + acyl carrier protein + CO2  (cytosol)
   Genes: G207_RS28365 and G207_RS28345

66. 10-methyl-3-oxo-undecanoyl-ACPNADP+ oxidoreductase, EC 1.1.1.100
   10-methyl-3-oxo-undecanoyl-ACP + H+ + NADPH <-> 10-methyl-3-hydroxy-undecanoyl-ACP + NADP+  (cytosol)
   Genes: G207_RS28355

67. 3-hydroxyacyl-CoA dehydratase (3-hydroxyisobutyryl-CoA), EC 4.2.1.17
   2-Methylprop-2-enoyl-CoA + H2O -> (S)-3-Hydroxyisobutyryl-CoA  (cytosol)
   Genes: G207_RS38400 or G207_RS45445

68. 2-Methylprop-2-enoyl-CoA (2-Methylbut-2-enoyl-CoA), EC 4.2.1.17
   2-methylcrotonoyl-CoA(4-) + H2O <-> (2S,3S)-3-hydroxy-2-methylbutanoyl-CoA(4-)  (cytosol)
   Genes: G207_RS38400 or G207_RS45445

69. 3-hydroxyacyl-CoA dehydrogenase (2-Methylacetoacetyl-CoA), EC 1.1.1.35
   (2S,3S)-3-hydroxy-2-methylbutanoyl-CoA(4-) + NAD+ <-> 2-methylacetoacetyl-CoA(4-) + H+ + NADH  (cytosol)
   Genes: (unknown gene and (G207_RS45445 or G207_RS38400)) or (G207_RS45445 or G207_RS38400)

70. Fatty-Acid- Coenzyme A Ligase (Tetradecanoate), EC 6.2.1.3
   ATP + CoA + tetradecanoate (n-C14:0) -> AMP + Diphosphate + Tetradecanoyl-CoA (n-C14:0CoA)  (cytosol)
   Genes: WP_000758418.1 or G207_RS25325

71. C160 Fatty Acid Activation, EC 6.2.1.3
   ATP + CoA + Hexadecanoate (n-C16:0) -> AMP + Palmitoyl-CoA (n-C16:0CoA) + Diphosphate  (cytosol)
   Genes: G207_RS25325 or WP_000758418.1

72. Fatty-Acid- Coenzyme A Ligase (Hexadecenoate)
   ATP + CoA + Hexadecenoate (n-C16:1) <-> AMP + Hexadecenoyl-CoA (n-C16:1CoA) + Diphosphate  (cytosol)
   Genes: G207_RS25325 or WP_000758418.1

73. C180 Fatty Acid Activation, EC 6.2.1.3
   ATP + CoA + octadecanoate (n-C18:0) -> AMP + Diphosphate + Stearoyl-CoA (n-C18:0CoA)  (cytosol)
   Genes: WP_000758418.1 or G207_RS25325

74. C181 Fatty Acid Activation, EC 6.2.1.3
   ATP + CoA + octadecenoate (n-C18:1) -> AMP + Octadecenoyl-CoA (n-C18:1CoA) + Diphosphate  (cytosol)
   Genes: WP_000758418.1 or G207_RS25325

75. fatty-acid--CoA ligase (ANTEISO15), EC 6.2.1.3
   ATP + CoA + Fatty acid (Anteiso-C15:0) <-> fa4coa,Anteiso-C15:0 CoA Anteisopentadecanoyl-CoA + AMP + Diphosphate  (cytosol)
   Genes: WP_000758418.1 or G207_RS25325

76. fatty-acid--CoA ligase (ANTEISO17), EC 6.2.1.3
   ATP + CoA + Fatty acid (Anteiso-C17:0) <-> fa12coa,Anteiso-C17:0 CoA Anteisoheptadecanoyl-CoA + AMP + Diphosphate  (cytosol)
   Genes: G207_RS25325 or WP_000758418.1

77. fatty-acid--CoA ligase (ISO14), EC 6.2.1.3
   ATP + CoA + Fatty acid (Iso-C14:0) <-> AMP + fa1coa,Iso-C14:0 CoA Isotetradecanoyl-CoA + Diphosphate  (cytosol)
   Genes: G207_RS25325 or WP_000758418.1

78. fatty-acid--CoA ligase (ISO15), EC 6.2.1.3
   ATP + CoA + Fatty acid (Iso-C15:0) <-> AMP + fa3coa,Iso-C15:0 CoA Isopentadecanoyl-CoA + Diphosphate  (cytosol)
   Genes: G207_RS25325 or WP_000758418.1

79. fatty-acid--CoA ligase (ISO16), EC 6.2.1.3
   ATP + CoA + Fatty acid (iso-C16:0) <-> AMP + fa6coa,Iso-C16:0 CoA Isohexadecanoyl-CoA + Diphosphate  (cytosol)
   Genes: WP_000758418.1 or G207_RS25325

80. fatty-acid--CoA ligase (ISO17), EC 6.2.1.3
   ATP + CoA + Fatty acid (Iso-C17:0) <-> AMP + fa11coa, Iso-C17:0 CoA Isoheptadecanoyl-CoA + Diphosphate  (cytosol)
   Genes: WP_000758418.1 or G207_RS25325

81. 3-hydroxyacyl-CoA dehydrogenase (acetoacetyl-CoA), EC 1.1.1.35
   Acetoacetyl-CoA + H+ + NADH <-> (S)-3-hydroxybutanoyl-CoA(4-) + NAD+  (cytosol)
   Genes: ((G207_RS45445 or G207_RS38400) and unknown gene) or (G207_RS45445 or G207_RS38400)

82. 3-hydroxyacyl-CoA dehydratase (3-hydroxybutanoyl-CoA), EC 4.2.1.17
   (S)-3-hydroxybutanoyl-CoA(4-) <-> crotonoyl-CoA(4-) + H2O  (cytosol)
   Genes: G207_RS45445 or G207_RS38400

83. 3-hydroxyacyl-CoA dehydrogenase (3-oxohexanoyl-CoA), EC 1.1.1.35
   3-Oxohexanoyl-CoA + H+ + NADH <-> (S)-3-Hydroxyhexanoyl-CoA + NAD+  (cytosol)
   Genes: (unknown gene and (G207_RS38400 or G207_RS45445)) or (G207_RS38400 or G207_RS45445)

84. 3-hydroxyacyl-CoA dehydrogenase (3-oxooctanoyl-CoA), EC 1.1.1.35
   3-Oxooctanoyl-CoA + H+ + NADH <-> (S)-3-Hydroxyoctanoyl-CoA + NAD+  (cytosol)
   Genes: (unknown gene and (G207_RS45445 or G207_RS38400)) or (G207_RS45445 or G207_RS38400)

85. 3-hydroxyacyl-CoA dehydratase (3-hydroxyoctanoyl-CoA), EC 4.2.1.17
   (S)-3-Hydroxyoctanoyl-CoA <-> H2O + trans-Oct-2-enoyl-CoA  (cytosol)
   Genes: G207_RS38400 or G207_RS45445

86. 3-hydroxyacyl-CoA dehydrogenase (3-oxodecanoyl-CoA), EC 1.1.1.35
   3-Oxodecanoyl-CoA + H+ + NADH <-> (S)-3-Hydroxydecanoyl-CoA + NAD+  (cytosol)
   Genes: (unknown gene and (G207_RS45445 or G207_RS38400)) or (G207_RS38400 or G207_RS45445)

87. 3-hydroxyacyl-CoA dehydratase (3-hydroxydecanoyl-CoA), EC 4.2.1.17
   (S)-3-Hydroxydecanoyl-CoA <-> trans-Dec-2-enoyl-CoA + H2O  (cytosol)
   Genes: G207_RS45445 or G207_RS38400

88. 3-hydroxyacyl-CoA dehydrogenase (3-oxododecanoyl-CoA), EC 1.1.1.35
   3-Oxododecanoyl-CoA + H+ + NADH <-> (S)-3-Hydroxydodecanoyl-CoA + NAD+  (cytosol)
   Genes: (unknown gene and (G207_RS45445 or G207_RS38400)) or (G207_RS45445 or G207_RS38400)

89. 3-hydroxyacyl-CoA dehydratase (3-hydroxydodecanoyl-CoA), EC 4.2.1.17
   (S)-3-Hydroxydodecanoyl-CoA <-> trans-Dodec-2-enoyl-CoA + H2O  (cytosol)
   Genes: G207_RS38400 or G207_RS45445

90. 3-hydroxyacyl-CoA dehydrogenase (3-oxotetradecanoyl-CoA), EC 1.1.1.35
   3-Oxotetradecanoyl-CoA + H+ + NADH <-> (S)-3-Hydroxytetradecanoyl-CoA + NAD+  (cytosol)
   Genes: (unknown gene and (G207_RS45445 or G207_RS38400)) or (G207_RS45445 or G207_RS38400)

91. 3-hydroxyacyl-CoA dehydratase (3-hydroxytetradecanoyl-CoA), EC 4.2.1.17
   (S)-3-Hydroxytetradecanoyl-CoA <-> H2O + trans-Tetradec-2-enoyl-CoA  (cytosol)
   Genes: G207_RS38400 or G207_RS45445

92. 3-hydroxyacyl-CoA dehydrogenase (3-oxohexadecanoyl-CoA), EC 1.1.1.35
   3-oxopalmitoyl-CoA(4-) + H+ + NADH <-> (S)-3-Hydroxyhexadecanoyl-CoA + NAD+  (cytosol)
   Genes: (unknown gene and (G207_RS38400 or G207_RS45445)) or (G207_RS45445 or G207_RS38400)

93. 3-hydroxyacyl-CoA dehydratase (3-hydroxyhexadecanoyl-CoA), EC 4.2.1.17
   (S)-3-Hydroxyhexadecanoyl-CoA <-> H2O + trans-Hexadec-2-enoyl-CoA  (cytosol)
   Genes: G207_RS45445 or G207_RS38400

94. 3-hydroxyadipyl-CoA dehydrogenase (NADH), EC 1.1.1.35
   (3S)-3-Hydroxyadipyl-CoA + NAD+ -> H+ + NADH + 3-Oxoadipyl-CoA  (cytosol)
   Genes: ((G207_RS45445 or G207_RS38400) and unknown gene) or (G207_RS38400 or G207_RS45445)

95. beta-ketoacyl-ACP synthase, EC 2.3.1.41
   Acetyl-ACP + H+ + Malonyl-[acyl-carrier protein] -> acyl carrier protein + Acetoacetyl-ACP + CO2  (cytosol)
   Genes: (G207_RS28365 and G207_RS28345) or G207_RS38350

96. 3-oxoacyl-[acyl-carrier-protein] reductase (n-C4:0), EC 1.1.1.100
   Acetoacetyl-ACP + H+ + NADPH <-> (3R)-3-Hydroxyacyl-[acyl-carrier protein] + NADP+  (cytosol)
   Genes: G207_RS28355

97. 3-hydroxyacyl-[acyl-carrier-protein] dehydratase (n-C4:0), EC 4.2.1.59
   (3R)-3-Hydroxyacyl-[acyl-carrier protein] -> But-2-enoyl-[acyl-carrier protein] + H2O  (cytosol)

98. enoyl-[acyl-carrier-protein] reductase (NADH) (n-C4:0), EC 1.3.1.9
   But-2-enoyl-[acyl-carrier protein] + H+ + NADH -> Butyryl-ACP (n-C4:0ACP) + NAD+  (cytosol)
   Genes: G207_RS25930

99. 3-oxoacyl-[acyl-carrier-protein] synthase (n-C6:0), EC 2.3.1.41
   Butyryl-ACP (n-C4:0ACP) + H+ + Malonyl-[acyl-carrier protein] -> 3-Oxohexanoyl-[acyl-carrier protein] + acyl carrier protein + CO2  (cytosol)
   Genes: (G207_RS28365 and G207_RS28345) or G207_RS38350

100. 3-oxoacyl-[acyl-carrier-protein] reductase (n-C6:0), EC 1.1.1.100
   3-Oxohexanoyl-[acyl-carrier protein] + H+ + NADPH <-> (R)-3-Hydroxyhexanoyl-[acyl-carrier protein] + NADP+  (cytosol)
   Genes: G207_RS28355

101. 3-hydroxyacyl-[acyl-carrier-protein] dehydratase (n-C6:0), EC 4.2.1.59
   (R)-3-Hydroxyhexanoyl-[acyl-carrier protein] -> H2O + trans-Hex-2-enoyl-[acyl-carrier protein]  (cytosol)

102. enoyl-[acyl-carrier-protein] reductase (NADH) (n-C6:0), EC 1.3.1.9
   H+ + NADH + trans-Hex-2-enoyl-[acyl-carrier protein] -> Hexanoyl-ACP (n-C6:0ACP) + NAD+  (cytosol)
   Genes: G207_RS25930

103. 3-oxoacyl-[acyl-carrier-protein] synthase (n-C8:0), EC 2.3.1.41
   H+ + Hexanoyl-ACP (n-C6:0ACP) + Malonyl-[acyl-carrier protein] -> 3-Oxooctanoyl-[acyl-carrier protein] + acyl carrier protein + CO2  (cytosol)
   Genes: (G207_RS28365 and G207_RS28345) or G207_RS38350

104. 3-oxoacyl-[acyl-carrier-protein] reductase (n-C8:0), EC 1.1.1.100
   3-Oxooctanoyl-[acyl-carrier protein] + H+ + NADPH <-> (R)-3-Hydroxyoctanoyl-[acyl-carrier protein] + NADP+  (cytosol)
   Genes: G207_RS28355

105. 3-hydroxyacyl-[acyl-carrier-protein] dehydratase (n-C8:0), EC 4.2.1.59
   (R)-3-Hydroxyoctanoyl-[acyl-carrier protein] -> H2O + trans-Oct-2-enoyl-[acyl-carrier protein]  (cytosol)

106. enoyl-[acyl-carrier-protein] reductase (NADH) (n-C8:0), EC 1.3.1.9
   H+ + NADH + trans-Oct-2-enoyl-[acyl-carrier protein] -> NAD+ + Octanoyl-ACP (n-C8:0ACP)  (cytosol)
   Genes: G207_RS25930

107. 3-oxoacyl-[acyl-carrier-protein] synthase (n-C10:0), EC 2.3.1.41
   H+ + Malonyl-[acyl-carrier protein] + Octanoyl-ACP (n-C8:0ACP) -> 3-Oxodecanoyl-[acyl-carrier protein] + acyl carrier protein + CO2  (cytosol)
   Genes: (G207_RS28365 and G207_RS28345) or G207_RS38350

108. 3-oxoacyl-[acyl-carrier-protein] reductase (n-C10:0), EC 1.1.1.100
   3-Oxodecanoyl-[acyl-carrier protein] + H+ + NADPH <-> (R)-3-Hydroxydecanoyl-[acyl-carrier protein] + NADP+  (cytosol)
   Genes: G207_RS28355

109. 3-hydroxyacyl-[acyl-carrier-protein] dehydratase (n-C10:0), EC 4.2.1.59
   (R)-3-Hydroxydecanoyl-[acyl-carrier protein] -> H2O + trans-Dec-2-enoyl-[acyl-carrier protein]  (cytosol)

110. enoyl-[acyl-carrier-protein] reductase (NADH) (n-C10:0), EC 1.3.1.9
   H+ + NADH + trans-Dec-2-enoyl-[acyl-carrier protein] -> Decanoyl-ACP (n-C10:0ACP) + NAD+  (cytosol)
   Genes: G207_RS25930

111. 3-oxoacyl-[acyl-carrier-protein] synthase (n-C12:0), EC 2.3.1.41
   Decanoyl-ACP (n-C10:0ACP) + H+ + Malonyl-[acyl-carrier protein] -> 3-Oxododecanoyl-[acyl-carrier protein] + acyl carrier protein + CO2  (cytosol)
   Genes: (G207_RS28365 and G207_RS28345) or G207_RS38350

112. 3-oxoacyl-[acyl-carrier-protein] reductase (n-C12:0), EC 1.1.1.100
   3-Oxododecanoyl-[acyl-carrier protein] + H+ + NADPH <-> (R)-3-Hydroxydodecanoyl-[acyl-carrier protein] + NADP+  (cytosol)
   Genes: G207_RS28355

113. 3-hydroxyacyl-[acyl-carrier-protein] dehydratase (n-C12:0), EC 4.2.1.59
   (R)-3-Hydroxydodecanoyl-[acyl-carrier protein] -> H2O + trans-Dodec-2-enoyl-[acyl-carrier protein]  (cytosol)

114. enoyl-[acyl-carrier-protein] reductase (NADH) (n-C12:0), EC 1.3.1.9
   H+ + NADH + trans-Dodec-2-enoyl-[acyl-carrier protein] -> Dodecanoyl-ACP (n-C12:0ACP) + NAD+  (cytosol)
   Genes: G207_RS25930

115. 3-oxoacyl-[acyl-carrier-protein] synthase (n-C14:0), EC 2.3.1.41
   Dodecanoyl-ACP (n-C12:0ACP) + H+ + Malonyl-[acyl-carrier protein] -> 3-Oxotetradecanoyl-[acyl-carrier protein] + acyl carrier protein + CO2  (cytosol)
   Genes: (G207_RS28345 and G207_RS28365) or G207_RS38350

116. 3-oxoacyl-[acyl-carrier-protein] reductase (n-C14:0), EC 1.1.1.100
   3-Oxotetradecanoyl-[acyl-carrier protein] + H+ + NADPH <-> (R)-3-Hydroxytetradecanoyl-[acyl-carrier protein] + NADP+  (cytosol)
   Genes: G207_RS28355

117. 3-hydroxyacyl-[acyl-carrier-protein] dehydratase (n-C14:0), EC 4.2.1.59
   (R)-3-Hydroxytetradecanoyl-[acyl-carrier protein] -> H2O + trans-Tetradec-2-enoyl-[acyl-carrier protein]  (cytosol)

118. enoyl-[acyl-carrier-protein] reductase (NADH) (n-C14:0), EC 1.3.1.9
   H+ + NADH + trans-Tetradec-2-enoyl-[acyl-carrier protein] -> Myristoyl-ACP (n-C14:0ACP) + NAD+  (cytosol)
   Genes: G207_RS25930

119. 3-oxoacyl-[acyl-carrier-protein] synthase (n-C16:0), EC 2.3.1.41
   H+ + Malonyl-[acyl-carrier protein] + Myristoyl-ACP (n-C14:0ACP) -> 3-Oxohexadecanoyl-[acyl-carrier protein] + acyl carrier protein + CO2  (cytosol)
   Genes: (G207_RS28345 and G207_RS28365) or G207_RS38350

120. 3-oxoacyl-[acyl-carrier-protein] reductase (n-C16:0), EC 1.1.1.100
   3-Oxohexadecanoyl-[acyl-carrier protein] + H+ + NADPH <-> R-3-hydroxypalmitoyl-[acyl-carrier protein] + NADP+  (cytosol)
   Genes: G207_RS28355

121. 3-hydroxyacyl-[acyl-carrier-protein] dehydratase (n-C16:0), EC 4.2.1.59
   R-3-hydroxypalmitoyl-[acyl-carrier protein] -> H2O + trans-Hexadec-2-enoyl-[acyl-carrier protein]  (cytosol)

122. enoyl-[acyl-carrier-protein] reductase (NADH) (n-C16:0), EC 1.3.1.9
   H+ + NADH + trans-Hexadec-2-enoyl-[acyl-carrier protein] -> NAD+ + Palmitoyl-ACP (n-C16:0ACP)  (cytosol)
   Genes: G207_RS25930

123. 3-oxoacyl-[acyl-carrier-protein] synthase (n-C18:0), EC 2.3.1.41
   H+ + Malonyl-[acyl-carrier protein] + Palmitoyl-ACP (n-C16:0ACP) -> 3-Oxooctadecanoyl-[acyl-carrier protein] + acyl carrier protein + CO2  (cytosol)
   Genes: G207_RS28365 and G207_RS28345

124. 3-oxoacyl-[acyl-carrier-protein] reductase (n-C18:0), EC 1.1.1.100
   3-Oxooctadecanoyl-[acyl-carrier protein] + H+ + NADPH <-> (R)-3-Hydroxyoctadecanoyl-[acyl-carrier protein] + NADP+  (cytosol)
   Genes: G207_RS28355

125. 3-hydroxyacyl-[acyl-carrier-protein] dehydratase (n-C18:0), EC 4.2.1.59
   (R)-3-Hydroxyoctadecanoyl-[acyl-carrier protein] -> H2O + trans-octadec-2-enoyl-[acyl-carrier protein]  (cytosol)

126. enoyl-[acyl-carrier-protein] reductase (NADH) (n-C18:0), EC 1.3.1.9
   H+ + NADH + trans-octadec-2-enoyl-[acyl-carrier protein] -> NAD+ + Octadecanoyl-ACP (n-C18:0ACP)  (cytosol)
   Genes: G207_RS25930

127. Palmitoyl Coenzyme A Hydrolase
   docosanoylcoa + H2O <-> CoA + Behenic acid + H+  (cytosol)
   Genes: WP_000425488.1 or G207_RS43790

128. Palmitoyl Coenzyme A Hydrolase, EC 3.1.2.2
   H2O + tetracosanoyl-CoA (n-C24:0CoA) <-> CoA + H+ + lignocerate  (cytosol)
   Genes: G207_RS43790 or WP_000425488.1

129. RE3237
   H2O + nervonyl coenzyme A <-> CoA + H+ + nervonate  (cytosol)
   Genes: WP_000425488.1 or G207_RS43790

130. RE3238
   11-cis-eicosenoyl-CoA + H2O <-> Eicosenoic acid + CoA + H+  (cytosol)
   Genes: WP_000425488.1 or G207_RS43790

131. RE3239
   cis-13-docosenoyl-CoA + H2O <-> CoA + docosenoic acid (C22:1) + H+  (cytosol)
   Genes: WP_000425488.1 or G207_RS43790